One subsystem of GCA_000156175.1 (dienerlab/2026_strain_course), a genome-scale metabolic model of an organism or community that the file does not name: 6 reactions and 2 genes.

reaction | equation | compartment | EC | gene rule | PMID
D-glucose-6-phosphate aldose-ketose-isomerase | D-glucose-6-phosphate ⇌ D-fructose-6-phosphate | cytosol | 5.3.1.9 | GG692710_1_653 | -
D-mannose-6-phosphate aldose-ketose-isomerase | D-mannose-6-phosphate ⇌ D-fructose-6-phosphate | cytosol | 5.3.1.8 | GG692710_1_1245 | -
beta-D-Glucose 6-phosphate ketol-isomerase | beta-D-Glucose 6-phosphate ⇌ D-fructose-6-phosphate | cytosol | 5.3.1.9 | GG692710_1_653 | -
alpha-D-Glucose 6-phosphate ketol-isomerase | D-glucose-6-phosphate ⇌ beta-D-Glucose 6-phosphate | cytosol | 5.3.1.9 | GG692710_1_653 | -
D-mannose-6-phosphate aldose-ketose-isomerase | D-mannose-6-phosphate ⇌ 6-O-phosphonato-beta-D-fructofuranose | cytosol | 5.3.1.8 | GG692710_1_1245 | -
alpha-D-Glucose 6-phosphate ketol-isomerase | 6-O-phosphonato-alpha-D-glucopyranose ⇌ 6-O-phosphonato-beta-D-fructofuranose | cytosol | 5.3.1.9 | GG692710_1_653 | -

Genes: GG692710_1_653, GG692710_1_1245

Subsystem: 1,5-anhydrofructose degradation